Organism: Saccharomyces cerevisiae
Category: Metabolite Pathway / Metabolic

## Summary
The biosynthesis of cardiolipin (CL) begins in the endoplasmic reticulum. Glycerone phosphate interacts with an NADPH resulting in the release of NADP and glycerol 3-phosphate. Glycerol 3-phosphate reacts with glycerol-3-phosphate O-acyltransferase resulting in the release of 1-acyl-sn-glycerol 3-phosphate (lysophosphatidic acid or LysoPA). The resulting compound reacts with an acyl-CoA via lysophosphatidate acyltransferase, resulting in the release of a phosphatidic acid (PA or 1,2-diacyl-sn-glycerol 3-phosphate). Phosphatidic acid is transported to the mitochondrial outer membrane. Once in, it gets transported into the mitochondrial inner membrane. The phosphatidic acid reacts with cytidine triphosphate through a phosphatidate cytidyltransferase resulting in the release of a CDP-diacylglycerol (CDP-DG). The resulting compound reacts with a glycerol 3-phosphate through a CDP-diacylglycerol-glycerol-3-phosphate 3-phosphatidyltransferase resulting in the release of cytidine monophosphate and phosphatidylglycerophosphate (PGP). PGP reacts with phosphatidylglycerophosphatase GEP4 resulting in the release of phosphatidylglycerol (PG). PG reacts with a CDP-DG through a cardiolipin synthase resulting in the release of CL and cytidine monophosphate. Cardiolipin remodelling begins with the removal of an acyl chain to form 1-monolysocardiolipin (1-MLCL) via the lipase Cld1p. This is followed by the enzyme Taz1p transferring an acyl chain from a phospholipid (e.g. phosphatidylcholine) to reform cardiolipin.

## Steps
1. Hydrogen Ion + Glycerone phosphate + NADPH => NADP + Glycerol 3-phosphate
2. (2E)-Hexadecenoyl-CoA + Glycerol 3-phosphate => Coenzyme A + 1-palmitoylglycerol 3-phosphate; catalyst: Glycerol-3-phosphate O-acyltransferase (GPT2, SCT1)
3. Palmityl-CoA + 1-palmitoylglycerol 3-phosphate => Coenzyme A + PA(10:0/12:0); catalyst: oleoyl-CoA: lysophosphatidate acyltransferase (LOA1, ALE1, TGL4, SLC1, TGL5)
4. Transport: PA(10:0/12:0) [Endoplasmic Reticulum] => PA(10:0/12:0) [Mitochondrial Outer Membrane]; transporter: ERMES COMPLEX (MMM1, MDM12, MDM10, MDM34)
5. Transport: PA(10:0/12:0) [Mitochondrial Outer Membrane] => PA(10:0/12:0) [Inner Membrane]; transporter: Ups1/Mdm35p heterodimer (UPS1, MDM35)
6. PA(10:0/12:0) + Cytidine triphosphate + Hydrogen Ion => CDP-DG(10:0/12:0) + Pyrophosphate; catalyst: Phosphatidate cytidylyltransferase (CDS1, TAM41); EC 2.7.7.41
7. CDP-DG(10:0/12:0) + Glycerol 3-phosphate => Cytidine monophosphate + PGP(16:0/16:0) + Hydrogen Ion; catalyst: CDP-diacylglycerol--glycerol-3-phosphate 3-phosphatidyltransferase (PGS1); EC 2.7.8.5
8. Water + PGP(16:0/16:0) => PG(16:0/16:0) + Phosphate; catalyst: Phosphatidylglycerophosphatase GEP4, mitochondrial (GEP4); EC 3.1.3.27
9. PG(16:0/16:0) + CDP-DG(20:1(13Z)/22:0) => Cytidine monophosphate + Hydrogen Ion + CL(10:0/12:0/20:1(13Z)/22:0); catalyst: Cardiolipin synthase (CMP-forming) (CRD1); EC 2.7.8.41
10. CL(10:0/12:0/20:1(13Z)/22:0) => CL(10:0/12:0/20:1(13Z)/22:0) (the change is not specified)
11. CL(10:0/12:0/20:1(13Z)/22:0) => 1-MLCL(0:0/10:0/12:0/20:1(13Z)); catalyst: lipase Cldp1 (CENPK1137D_3078)
12. 1-MLCL(0:0/10:0/12:0/20:1(13Z)) => 2-MLCL(16:0/16:0/16:0/0:0)
13. 2-MLCL(16:0/16:0/16:0/0:0) => 2-MLCL(16:0/16:0/16:0/0:0) (the change is not specified)
14. 2-MLCL(16:0/16:0/16:0/0:0) => CL(10:0/12:0/20:1(13Z)/22:0); catalyst: transacylase Taz1p (CENPK1137D_1833)

## Proteins
Glycerol-3-phosphate O-acyltransferase 2 (GPT2, P36148); Glycerol-3-phosphate O-acyltransferase 1 (SCT1, P32784); acyl-CoA:lyso-phospholipid acyltransferase (ALE1, Q08548); Probable 1-acyl-sn-glycerol-3-phosphate acyltransferase (SLC1, P33333); Lipase 4 (TGL4, P36165); Lysophosphatidic acid:oleoyl-CoA acyltransferase 1 (LOA1, Q06508); Lipase 5 (TGL5, Q12043); CDP-diacylglycerol--glycerol-3-phosphate 3-phosphatidyltransferase (PGS1, P25578); Phosphatidate cytidylyltransferase, mitochondrial (TAM41, P53230); Phosphatidylglycerophosphatase GEP4, mitochondrial (GEP4, P38812); Protein UPS1, mitochondrial (UPS1, Q05776); Mitochondrial distribution and morphology protein 34 (MDM34, P53083); Phosphatidate cytidylyltransferase (CDS1, P38221); Mitochondrial distribution and morphology protein 35 (MDM35, O60200); Maintenance of mitochondrial morphology protein 1 (MMM1, P41800); Mitochondrial distribution and morphology protein 10 (MDM10, P18409); Mitochondrial distribution and morphology protein 12 (MDM12, Q92328); Cardiolipin synthase (CMP-forming) (CRD1, Q07560); lipase Cldp1 (CENPK1137D_3078, N1P9W4); transacylase Taz1p (CENPK1137D_1833, N1NWI7)

## Metabolites
(2E)-Hexadecenoyl-CoA; 1-MLCL(0:0/10:0/12:0/20:1(13Z)); 1-palmitoylglycerol 3-phosphate; 2-MLCL(16:0/16:0/16:0/0:0); CDP-DG(10:0/12:0); CDP-DG(20:1(13Z)/22:0); CL(10:0/12:0/20:1(13Z)/22:0); Coenzyme A; Cytidine monophosphate; Cytidine triphosphate; Glycerol 3-phosphate; Glycerone phosphate; Hydrogen Ion; NADP; NADPH; PA(10:0/12:0); PG(16:0/16:0); PGP(16:0/16:0); Palmityl-CoA; Phosphate; Pyrophosphate; Water

## References
PMID 8196651, PMID 7961476, PMID 15210723, PMID 7476212, PMID 8789261, PMID 9169874, PMID 11544256, PMID 8196765, PMID 24374639, PMID 7608137, PMID 1332308, PMID 8972579, PMID 8203164

Pathway: Cardiolipin Biosynthesis CL(10:0/12:0/20:1(13Z)/22:0) (SMP0003131, PW003929)